One subsystem of blankName (saracardoso/Metabolic_Models), a genome-scale metabolic model of Homo sapiens: 21 reactions and 24 genes.

reaction | equation | compartment | EC | gene rule | PMID
MAR03480 | AMP + phytanoyl-CoA + PPi <-> ATP + CoA + phytanic acid | cytosol | 6.2.1.24 | SLC27A2 | 11356164, 11356164
MAR03482 | AMP + phytanoyl-CoA + PPi <-> ATP + CoA + phytanic acid | peroxisome | 6.2.1.24 | SLC27A2 | 11356164, 11356164, 10198260
MAR03484 | AKG + O2 + phytanoyl-CoA -> 2-hydroxyphytanoyl-CoA + CO2 + succinate | peroxisome | 1.14.11.18 | PHYH | 8954107, 8954107, 16186124, 11555634
MAR03486 | 2-hydroxyphytanoyl-CoA -> 2(S)-pristanal + formyl-CoA | peroxisome | 4.1.-.- | HACL1 or KRTAP11-1 | 10468558, 10468558, 9166898
MAR03488 | 2(S)-pristanal + H2O + NAD+ -> (2R,6S,10S)-pristanate + 2 H+ + NADH | peroxisome | 1.14.11.18 | PHYH | 9662422, 9662422, 11356164, 11356164
MAR03489 | (2R,6S,10S)-pristanate + ATP + CoA <-> (2S)-pristanoyl-CoA + AMP + PPi | peroxisome | 6.2.1.3 | ACSL4 or ACSBG1 or ACOT2 or ACSL3 or ACSBG2 or SLC27A2 or ACSL1 or ACSL6 or ACOT4 or ACSL5 or MEIKIN | 11356164, 11356164
MAR03491 | (2R)-pristanoyl-CoA <-> (2S)-pristanoyl-CoA | peroxisome | 5.1.99.4 | AMACR | 11060344, 11060359, 7649182
MAR03498 | (2S)-pristanoyl-CoA + O2 -> H2O2 + trans-2,3-dehydropristanoyl-CoA | peroxisome | 1.3.3.6 | ACOX3 or ACOX1 | 11356164, 9271077, 11356164, 8387517, 8943006, 15599942
MAR03501 | H2O + trans-2,3-dehydropristanoyl-CoA -> 3-hydroxypristanoyl-CoA | peroxisome | 4.2.1.17 | HADHA and EHHADH and ECI1 and ECI2 | 11060359, 16385454, 8902629, 9089413
MAR03503 | 3-hydroxypristanoyl-CoA + NAD+ -> 3-ketopristanoyl-CoA + H+ + NADH | peroxisome | 1.1.1.35, 1.1.1.211 | ACAA1 and EHHADH and HSD17B4 | 11060359, 16385454, 8902629, 9089413
MAR03505 | 3-ketopristanoyl-CoA + CoA -> 4,8,12-trimethyltridecanoyl-CoA + propanoyl-CoA | peroxisome | 2.3.1.154 | ACAA1 and MYO5B | 10706581, 16685654
MAR03506 | 4,8,12-trimethyltridecanoyl-CoA + O2 -> (4R,8R,12R)-trimethyl-(2E)-tridecenoyl-CoA + H2O2 | peroxisome | 1.3.3.6 | ACOX3 or ACOX1 | 11356164, 9271077, 11356164, 9271077, 9469587
MAR03508 | (4R,8R,12R)-trimethyl-(2E)-tridecenoyl-CoA + H2O -> 3(R)-hydroxy-(4R,8R,12R)-trimethyl-tridecanoyl-CoA | peroxisome | 4.2.1.17 | HADHA and EHHADH and ECI1 and ECI2 | 11060359, 11060359
MAR03509 | 3(R)-hydroxy-(4R,8R,12R)-trimethyl-tridecanoyl-CoA + NAD+ -> 3-oxo-(4R,8R,12R)-trimethyl-tridecanoyl-CoA + H+ + NADH | peroxisome | 1.1.1.35, 1.1.1.211 | ACAA1 and EHHADH and HSD17B4 | 11060359, 11060359
MAR03510 | 3-oxo-(4R,8R,12R)-trimethyl-tridecanoyl-CoA + CoA -> (2R,6R,10R)-trimethyl-hendecanoyl-CoA + acetyl-CoA | peroxisome | 2.3.1.16 | ACAA1 and MYO5B | 11060359, 11060359
MAR03511 | (2R,6R,10R)-trimethyl-hendecanoyl-CoA -> (2S,6R,10R)-trimethyl-hendecanoyl-CoA | peroxisome | 5.1.99.4 | AMACR | 11060359, 11060359
MAR03512 | (2S,6R,10R)-trimethyl-hendecanoyl-CoA + O2 -> (2S,6R,10R)-trimethyl-(2E)-hendecenoyl-CoA + H2O2 | peroxisome | 1.3.3.6 | ACOX3 or ACOX1 | 11356164, 9271077, 11356164, 9271077
MAR03513 | (2S,6R,10R)-trimethyl-(2E)-hendecenoyl-CoA + H2O -> 3(R)-hydroxy-(2S,6R,10)-trimethyl-hendecanoyl-CoA | peroxisome | 4.2.1.17 | HADHA and EHHADH and ECI1 and ECI2 | 11060359, 11060359
MAR03514 | 3(R)-hydroxy-(2S,6R,10)-trimethyl-hendecanoyl-CoA + NAD+ -> 3-oxo-(2S,6R,10R)-trimethyl-hendecanoyl-CoA + H+ + NADH | peroxisome | 1.1.1.35, 1.1.1.211 | ACAA1 and EHHADH and HSD17B4 | 11060359, 11060359
MAR03515 | 3-oxo-(2S,6R,10R)-trimethyl-hendecanoyl-CoA + CoA -> 4(R),8-dimethyl-nonanoyl-CoA + propanoyl-CoA | peroxisome | 2.3.1.154 | ACAA1 and MYO5B | 11060359, 11060359
MAR03493 | (2R)-pristanoyl-CoA + AMP + PPi <-> ATP + CoA + pristanic acid | peroxisome | 6.2.1.- | SLC27A2 | 11356164, 11356164, 10198260

Genes: SLC27A2, PHYH, HACL1, KRTAP11-1, ACSL4, ACSBG1, ACOT2, ACSL3, ACSBG2, ACSL1, ACSL6, ACOT4, ACSL5, MEIKIN, AMACR, ACOX3, ACOX1, HADHA, EHHADH, ECI1, ECI2, ACAA1, HSD17B4, MYO5B

Subsystem: Beta oxidation of phytanic acid (peroxisomal)